modelKMX_Inulinase (edkerk/pcSecYeastSpecies): Transport (part 24 of 111)
Organism: an organism or community that the file does not name
21474 reactions and 269 genes.
The model file names no subsystems; reactions are grouped by the subsystem or pathway that their identifiers have in BiGG, VMH, KEGG or MetaCyc, so a group may be only a fragment of its pathway.

3065. antiport: H+ vs L-serine [e]<=>[c] (r_1470_7_fwd)
   H+ [cytoplasm] + L-serine [extracellular] -> L-serine [cytoplasm] + H+ [extracellular]
   Genes: KLMA_30073

3066. antiport: H+ vs L-serine [e]<=>[c] (r_1470_8_fwd)
   H+ [cytoplasm] + L-serine [extracellular] -> L-serine [cytoplasm] + H+ [extracellular]
   Genes: KLMA_80416

3067. antiport: H+ vs L-serine [e]<=>[c] (r_1470_9_fwd)
   H+ [cytoplasm] + L-serine [extracellular] -> L-serine [cytoplasm] + H+ [extracellular]
   Genes: KLMA_50232

3068. antiport: L-serine vs L-threonine [e]<=>[c] (r_1502_rvs)
   L-threonine [cytoplasm] + L-serine [extracellular] -> L-serine [cytoplasm] + L-threonine [extracellular]
   Genes: KLMA_20366

3069. active diffusion: L-threonine [e]=>[c] (r_1269_1)
   ATP [cytoplasm] + H2O [cytoplasm] + L-threonine [extracellular] -> H+ [cytoplasm] + ADP [cytoplasm] + phosphate [cytoplasm] + L-threonine [cytoplasm]
   Genes: KLMA_10655

3070. active diffusion: L-threonine [c]=>[e] (r_1268_1)
   ATP [cytoplasm] + H2O [cytoplasm] + L-threonine [cytoplasm] -> H+ [cytoplasm] + ADP [cytoplasm] + phosphate [cytoplasm] + L-threonine [extracellular]
   Genes: KLMA_20471

3071. active diffusion: L-threonine [e]=>[c] (r_1269_2)
   ATP [cytoplasm] + H2O [cytoplasm] + L-threonine [extracellular] -> H+ [cytoplasm] + ADP [cytoplasm] + phosphate [cytoplasm] + L-threonine [cytoplasm]
   Genes: KLMA_40244

3072. active diffusion: L-threonine [c]=>[e] (r_1268_2)
   ATP [cytoplasm] + H2O [cytoplasm] + L-threonine [cytoplasm] -> H+ [cytoplasm] + ADP [cytoplasm] + phosphate [cytoplasm] + L-threonine [extracellular]
   Genes: KLMA_10655

3073. active diffusion: L-threonine [e]=>[c] (r_1269_3)
   ATP [cytoplasm] + H2O [cytoplasm] + L-threonine [extracellular] -> H+ [cytoplasm] + ADP [cytoplasm] + phosphate [cytoplasm] + L-threonine [cytoplasm]
   Genes: KLMA_40245

3074. active diffusion: L-threonine [c]=>[e] (r_1268_3)
   ATP [cytoplasm] + H2O [cytoplasm] + L-threonine [cytoplasm] -> H+ [cytoplasm] + ADP [cytoplasm] + phosphate [cytoplasm] + L-threonine [extracellular]
   Genes: KLMA_40244

3075. active diffusion: L-threonine [e]=>[c] (r_1269_4)
   ATP [cytoplasm] + H2O [cytoplasm] + L-threonine [extracellular] -> H+ [cytoplasm] + ADP [cytoplasm] + phosphate [cytoplasm] + L-threonine [cytoplasm]
   Genes: KLMA_10653

3076. active diffusion: L-threonine [c]=>[e] (r_1268_4)
   ATP [cytoplasm] + H2O [cytoplasm] + L-threonine [cytoplasm] -> H+ [cytoplasm] + ADP [cytoplasm] + phosphate [cytoplasm] + L-threonine [extracellular]
   Genes: KLMA_40245

3077. symport: H+, L-threonine [e]=>[c] (r_1376_1)
   H+ [extracellular] + L-threonine [extracellular] -> H+ [cytoplasm] + L-threonine [cytoplasm]
   Genes: KLMA_50040

3078. active diffusion: L-threonine [c]=>[e] (r_1268_5)
   ATP [cytoplasm] + H2O [cytoplasm] + L-threonine [cytoplasm] -> H+ [cytoplasm] + ADP [cytoplasm] + phosphate [cytoplasm] + L-threonine [extracellular]
   Genes: KLMA_10653

3079. symport: H+, L-threonine [e]=>[c] (r_1376_10)
   H+ [extracellular] + L-threonine [extracellular] -> H+ [cytoplasm] + L-threonine [cytoplasm]
   Genes: KLMA_20833

3080. antiport: H+ vs L-threonine [c]<=>[m] (r_1471_10_fwd)
   H+ [mitochondrion] + L-threonine [cytoplasm] -> H+ [cytoplasm] + L-threonine [mitochondrion]
   Genes: KLMA_30001

3081. antiport: H+ vs L-threonine [c]<=>[m] (r_1471_10_rvs)
   H+ [cytoplasm] + L-threonine [mitochondrion] -> H+ [mitochondrion] + L-threonine [cytoplasm]
   Genes: KLMA_30001

3082. antiport: H+ vs L-threonine [c]<=>[m] (r_1471_11_fwd)
   H+ [mitochondrion] + L-threonine [cytoplasm] -> H+ [cytoplasm] + L-threonine [mitochondrion]
   Genes: KLMA_50001

3083. antiport: H+ vs L-threonine [c]<=>[m] (r_1471_11_rvs)
   H+ [cytoplasm] + L-threonine [mitochondrion] -> H+ [mitochondrion] + L-threonine [cytoplasm]
   Genes: KLMA_50001

3084. antiport: H+ vs L-threonine [c]<=>[m] (r_1471_12_fwd)
   H+ [mitochondrion] + L-threonine [cytoplasm] -> H+ [cytoplasm] + L-threonine [mitochondrion]
   Genes: KLMA_50327

3085. antiport: H+ vs L-threonine [c]<=>[m] (r_1471_12_rvs)
   H+ [cytoplasm] + L-threonine [mitochondrion] -> H+ [mitochondrion] + L-threonine [cytoplasm]
   Genes: KLMA_50327

3086. antiport: H+ vs L-threonine [c]<=>[m] (r_1471_13_fwd)
   H+ [mitochondrion] + L-threonine [cytoplasm] -> H+ [cytoplasm] + L-threonine [mitochondrion]
   Genes: KLMA_60558

3087. antiport: H+ vs L-threonine [c]<=>[m] (r_1471_13_rvs)
   H+ [cytoplasm] + L-threonine [mitochondrion] -> H+ [mitochondrion] + L-threonine [cytoplasm]
   Genes: KLMA_60558

3088. antiport: H+ vs L-threonine [c]<=>[m] (r_1471_14_fwd)
   H+ [mitochondrion] + L-threonine [cytoplasm] -> H+ [cytoplasm] + L-threonine [mitochondrion]
   Genes: KLMA_70001

3089. antiport: H+ vs L-threonine [c]<=>[m] (r_1471_14_rvs)
   H+ [cytoplasm] + L-threonine [mitochondrion] -> H+ [mitochondrion] + L-threonine [cytoplasm]
   Genes: KLMA_70001

3090. antiport: H+ vs L-threonine [c]<=>[m] (r_1471_15_fwd)
   H+ [mitochondrion] + L-threonine [cytoplasm] -> H+ [cytoplasm] + L-threonine [mitochondrion]
   Genes: KLMA_20366

3091. antiport: H+ vs L-threonine [c]<=>[m] (r_1471_15_rvs)
   H+ [cytoplasm] + L-threonine [mitochondrion] -> H+ [mitochondrion] + L-threonine [cytoplasm]
   Genes: KLMA_20366

3092. antiport: H+ vs L-threonine [c]<=>[m] (r_1471_16_fwd)
   H+ [mitochondrion] + L-threonine [cytoplasm] -> H+ [cytoplasm] + L-threonine [mitochondrion]
   Genes: KLMA_30073

3093. antiport: H+ vs L-threonine [c]<=>[m] (r_1471_16_rvs)
   H+ [cytoplasm] + L-threonine [mitochondrion] -> H+ [mitochondrion] + L-threonine [cytoplasm]
   Genes: KLMA_30073

3094. antiport: H+ vs L-threonine [c]<=>[m] (r_1471_17_fwd)
   H+ [mitochondrion] + L-threonine [cytoplasm] -> H+ [cytoplasm] + L-threonine [mitochondrion]
   Genes: KLMA_80416

3095. antiport: H+ vs L-threonine [c]<=>[m] (r_1471_17_rvs)
   H+ [cytoplasm] + L-threonine [mitochondrion] -> H+ [mitochondrion] + L-threonine [cytoplasm]
   Genes: KLMA_80416

3096. antiport: H+ vs L-threonine [c]<=>[m] (r_1471_18_fwd)
   H+ [mitochondrion] + L-threonine [cytoplasm] -> H+ [cytoplasm] + L-threonine [mitochondrion]
   Genes: KLMA_50233

3097. antiport: H+ vs L-threonine [c]<=>[m] (r_1471_18_rvs)
   H+ [cytoplasm] + L-threonine [mitochondrion] -> H+ [mitochondrion] + L-threonine [cytoplasm]
   Genes: KLMA_50233

3098. antiport: H+ vs L-threonine [c]<=>[m] (r_1471_19_fwd)
   H+ [mitochondrion] + L-threonine [cytoplasm] -> H+ [cytoplasm] + L-threonine [mitochondrion]
   Genes: KLMA_30276

3099. antiport: H+ vs L-threonine [c]<=>[m] (r_1471_19_rvs)
   H+ [cytoplasm] + L-threonine [mitochondrion] -> H+ [mitochondrion] + L-threonine [cytoplasm]
   Genes: KLMA_30276

3100. antiport: H+ vs L-threonine [c]<=>[m] (r_1471_1_fwd)
   H+ [mitochondrion] + L-threonine [cytoplasm] -> H+ [cytoplasm] + L-threonine [mitochondrion]
   Genes: KLMA_80174

3101. antiport: H+ vs L-threonine [c]<=>[m] (r_1471_1_rvs)
   H+ [cytoplasm] + L-threonine [mitochondrion] -> H+ [mitochondrion] + L-threonine [cytoplasm]
   Genes: KLMA_80174

3102. antiport: H+ vs L-threonine [c]<=>[m] (r_1471_20_fwd)
   H+ [mitochondrion] + L-threonine [cytoplasm] -> H+ [cytoplasm] + L-threonine [mitochondrion]
   Genes: KLMA_40096

3103. antiport: H+ vs L-threonine [c]<=>[m] (r_1471_20_rvs)
   H+ [cytoplasm] + L-threonine [mitochondrion] -> H+ [mitochondrion] + L-threonine [cytoplasm]
   Genes: KLMA_40096

3104. antiport: H+ vs L-threonine [c]<=>[m] (r_1471_21_fwd)
   H+ [mitochondrion] + L-threonine [cytoplasm] -> H+ [cytoplasm] + L-threonine [mitochondrion]
   Genes: KLMA_20544

3105. antiport: H+ vs L-threonine [c]<=>[m] (r_1471_21_rvs)
   H+ [cytoplasm] + L-threonine [mitochondrion] -> H+ [mitochondrion] + L-threonine [cytoplasm]
   Genes: KLMA_20544

3106. antiport: H+ vs L-threonine [c]<=>[m] (r_1471_22_fwd)
   H+ [mitochondrion] + L-threonine [cytoplasm] -> H+ [cytoplasm] + L-threonine [mitochondrion]
   Genes: KLMA_20151

3107. antiport: H+ vs L-threonine [c]<=>[m] (r_1471_22_rvs)
   H+ [cytoplasm] + L-threonine [mitochondrion] -> H+ [mitochondrion] + L-threonine [cytoplasm]
   Genes: KLMA_20151

3108. antiport: H+ vs L-threonine [c]<=>[m] (r_1471_23_fwd)
   H+ [mitochondrion] + L-threonine [cytoplasm] -> H+ [cytoplasm] + L-threonine [mitochondrion]
   Genes: KLMA_40084

3109. antiport: H+ vs L-threonine [c]<=>[m] (r_1471_23_rvs)
   H+ [cytoplasm] + L-threonine [mitochondrion] -> H+ [mitochondrion] + L-threonine [cytoplasm]
   Genes: KLMA_40084

3110. antiport: H+ vs L-threonine [c]<=>[m] (r_1471_24_fwd)
   H+ [mitochondrion] + L-threonine [cytoplasm] -> H+ [cytoplasm] + L-threonine [mitochondrion]
   Genes: KLMA_50139

3111. antiport: H+ vs L-threonine [c]<=>[m] (r_1471_24_rvs)
   H+ [cytoplasm] + L-threonine [mitochondrion] -> H+ [mitochondrion] + L-threonine [cytoplasm]
   Genes: KLMA_50139

3112. antiport: H+ vs L-threonine [c]<=>[m] (r_1471_2_fwd)
   H+ [mitochondrion] + L-threonine [cytoplasm] -> H+ [cytoplasm] + L-threonine [mitochondrion]
   Genes: KLMA_10519

3113. antiport: H+ vs L-threonine [c]<=>[m] (r_1471_2_rvs)
   H+ [cytoplasm] + L-threonine [mitochondrion] -> H+ [mitochondrion] + L-threonine [cytoplasm]
   Genes: KLMA_10519

3114. antiport: H+ vs L-threonine [c]<=>[m] (r_1471_3_fwd)
   H+ [mitochondrion] + L-threonine [cytoplasm] -> H+ [cytoplasm] + L-threonine [mitochondrion]
   Genes: KLMA_10008

3115. antiport: H+ vs L-threonine [c]<=>[m] (r_1471_3_rvs)
   H+ [cytoplasm] + L-threonine [mitochondrion] -> H+ [mitochondrion] + L-threonine [cytoplasm]
   Genes: KLMA_10008

3116. antiport: H+ vs L-threonine [c]<=>[m] (r_1471_4_fwd)
   H+ [mitochondrion] + L-threonine [cytoplasm] -> H+ [cytoplasm] + L-threonine [mitochondrion]
   Genes: KLMA_10010

3117. antiport: H+ vs L-threonine [c]<=>[m] (r_1471_4_rvs)
   H+ [cytoplasm] + L-threonine [mitochondrion] -> H+ [mitochondrion] + L-threonine [cytoplasm]
   Genes: KLMA_10010

3118. antiport: H+ vs L-threonine [c]<=>[m] (r_1471_5_fwd)
   H+ [mitochondrion] + L-threonine [cytoplasm] -> H+ [cytoplasm] + L-threonine [mitochondrion]
   Genes: KLMA_40087

3119. antiport: H+ vs L-threonine [c]<=>[m] (r_1471_5_rvs)
   H+ [cytoplasm] + L-threonine [mitochondrion] -> H+ [mitochondrion] + L-threonine [cytoplasm]
   Genes: KLMA_40087

3120. antiport: H+ vs L-threonine [c]<=>[m] (r_1471_6_fwd)
   H+ [mitochondrion] + L-threonine [cytoplasm] -> H+ [cytoplasm] + L-threonine [mitochondrion]
   Genes: KLMA_10789

3121. antiport: H+ vs L-threonine [c]<=>[m] (r_1471_6_rvs)
   H+ [cytoplasm] + L-threonine [mitochondrion] -> H+ [mitochondrion] + L-threonine [cytoplasm]
   Genes: KLMA_10789

3122. antiport: H+ vs L-threonine [c]<=>[m] (r_1471_7_fwd)
   H+ [mitochondrion] + L-threonine [cytoplasm] -> H+ [cytoplasm] + L-threonine [mitochondrion]
   Genes: KLMA_40627

3123. antiport: H+ vs L-threonine [c]<=>[m] (r_1471_7_rvs)
   H+ [cytoplasm] + L-threonine [mitochondrion] -> H+ [mitochondrion] + L-threonine [cytoplasm]
   Genes: KLMA_40627

3124. antiport: H+ vs L-threonine [c]<=>[m] (r_1471_8_fwd)
   H+ [mitochondrion] + L-threonine [cytoplasm] -> H+ [cytoplasm] + L-threonine [mitochondrion]
   Genes: KLMA_80071

3125. antiport: H+ vs L-threonine [c]<=>[m] (r_1471_8_rvs)
   H+ [cytoplasm] + L-threonine [mitochondrion] -> H+ [mitochondrion] + L-threonine [cytoplasm]
   Genes: KLMA_80071

3126. antiport: H+ vs L-threonine [c]<=>[m] (r_1471_9_fwd)
   H+ [mitochondrion] + L-threonine [cytoplasm] -> H+ [cytoplasm] + L-threonine [mitochondrion]
   Genes: KLMA_10009

3127. antiport: H+ vs L-threonine [c]<=>[m] (r_1471_9_rvs)
   H+ [cytoplasm] + L-threonine [mitochondrion] -> H+ [mitochondrion] + L-threonine [cytoplasm]
   Genes: KLMA_10009

3128. antiport: H+ vs L-threonine [e]<=>[c] (r_1472_10_fwd)
   L-threonine [cytoplasm] + H+ [extracellular] -> H+ [cytoplasm] + L-threonine [extracellular]
   Genes: KLMA_30001

3129. symport: H+, L-threonine [e]=>[c] (r_1376_11)
   H+ [extracellular] + L-threonine [extracellular] -> H+ [cytoplasm] + L-threonine [cytoplasm]
   Genes: KLMA_50637

3130. antiport: H+ vs L-threonine [e]<=>[c] (r_1472_11_fwd)
   L-threonine [cytoplasm] + H+ [extracellular] -> H+ [cytoplasm] + L-threonine [extracellular]
   Genes: KLMA_50001

3131. symport: H+, L-threonine [e]=>[c] (r_1376_12)
   H+ [extracellular] + L-threonine [extracellular] -> H+ [cytoplasm] + L-threonine [cytoplasm]
   Genes: KLMA_10106

3132. antiport: H+ vs L-threonine [e]<=>[c] (r_1472_12_fwd)
   L-threonine [cytoplasm] + H+ [extracellular] -> H+ [cytoplasm] + L-threonine [extracellular]
   Genes: KLMA_50327

3133. symport: H+, L-threonine [e]=>[c] (r_1376_13)
   H+ [extracellular] + L-threonine [extracellular] -> H+ [cytoplasm] + L-threonine [cytoplasm]
   Genes: KLMA_60074

3134. antiport: H+ vs L-threonine [e]<=>[c] (r_1472_13_fwd)
   L-threonine [cytoplasm] + H+ [extracellular] -> H+ [cytoplasm] + L-threonine [extracellular]
   Genes: KLMA_60558

3135. symport: H+, L-threonine [e]=>[c] (r_1376_14)
   H+ [extracellular] + L-threonine [extracellular] -> H+ [cytoplasm] + L-threonine [cytoplasm]
   Genes: KLMA_10394

3136. antiport: H+ vs L-threonine [e]<=>[c] (r_1472_14_fwd)
   L-threonine [cytoplasm] + H+ [extracellular] -> H+ [cytoplasm] + L-threonine [extracellular]
   Genes: KLMA_70001

3137. symport: H+, L-threonine [e]=>[c] (r_1376_15)
   H+ [extracellular] + L-threonine [extracellular] -> H+ [cytoplasm] + L-threonine [cytoplasm]
   Genes: KLMA_10071

3138. antiport: H+ vs L-threonine [e]<=>[c] (r_1472_15_fwd)
   L-threonine [cytoplasm] + H+ [extracellular] -> H+ [cytoplasm] + L-threonine [extracellular]
   Genes: KLMA_20366

3139. symport: H+, L-threonine [e]=>[c] (r_1376_16)
   H+ [extracellular] + L-threonine [extracellular] -> H+ [cytoplasm] + L-threonine [cytoplasm]
   Genes: KLMA_80054

3140. antiport: H+ vs L-threonine [e]<=>[c] (r_1472_16_fwd)
   L-threonine [cytoplasm] + H+ [extracellular] -> H+ [cytoplasm] + L-threonine [extracellular]
   Genes: KLMA_30073

3141. symport: H+, L-threonine [e]=>[c] (r_1376_17)
   H+ [extracellular] + L-threonine [extracellular] -> H+ [cytoplasm] + L-threonine [cytoplasm]
   Genes: KLMA_30509

3142. antiport: H+ vs L-threonine [e]<=>[c] (r_1472_17_fwd)
   L-threonine [cytoplasm] + H+ [extracellular] -> H+ [cytoplasm] + L-threonine [extracellular]
   Genes: KLMA_80416

3143. symport: H+, L-threonine [e]=>[c] (r_1376_18)
   H+ [extracellular] + L-threonine [extracellular] -> H+ [cytoplasm] + L-threonine [cytoplasm]
   Genes: KLMA_10107

3144. antiport: H+ vs L-threonine [e]<=>[c] (r_1472_18_fwd)
   L-threonine [cytoplasm] + H+ [extracellular] -> H+ [cytoplasm] + L-threonine [extracellular]
   Genes: KLMA_50233

3145. symport: H+, L-threonine [e]=>[c] (r_1376_19)
   H+ [extracellular] + L-threonine [extracellular] -> H+ [cytoplasm] + L-threonine [cytoplasm]
   Genes: KLMA_80416

3146. antiport: H+ vs L-threonine [e]<=>[c] (r_1472_19_fwd)
   L-threonine [cytoplasm] + H+ [extracellular] -> H+ [cytoplasm] + L-threonine [extracellular]
   Genes: KLMA_30276

3147. symport: H+, L-threonine [e]=>[c] (r_1376_2)
   H+ [extracellular] + L-threonine [extracellular] -> H+ [cytoplasm] + L-threonine [cytoplasm]
   Genes: KLMA_70214

3148. antiport: H+ vs L-threonine [e]<=>[c] (r_1472_1_fwd)
   L-threonine [cytoplasm] + H+ [extracellular] -> H+ [cytoplasm] + L-threonine [extracellular]
   Genes: KLMA_80174

3149. symport: H+, L-threonine [e]=>[c] (r_1376_20)
   H+ [extracellular] + L-threonine [extracellular] -> H+ [cytoplasm] + L-threonine [cytoplasm]
   Genes: KLMA_30017

3150. antiport: H+ vs L-threonine [e]<=>[c] (r_1472_20_fwd)
   L-threonine [cytoplasm] + H+ [extracellular] -> H+ [cytoplasm] + L-threonine [extracellular]
   Genes: KLMA_40096

3151. symport: H+, L-threonine [e]=>[c] (r_1376_21)
   H+ [extracellular] + L-threonine [extracellular] -> H+ [cytoplasm] + L-threonine [cytoplasm]
   Genes: KLMA_60221

3152. antiport: H+ vs L-threonine [e]<=>[c] (r_1472_21_fwd)
   L-threonine [cytoplasm] + H+ [extracellular] -> H+ [cytoplasm] + L-threonine [extracellular]
   Genes: KLMA_20544

3153. symport: H+, L-threonine [e]=>[c] (r_1376_22)
   H+ [extracellular] + L-threonine [extracellular] -> H+ [cytoplasm] + L-threonine [cytoplasm]
   Genes: KLMA_50232

3154. antiport: H+ vs L-threonine [e]<=>[c] (r_1472_22_fwd)
   L-threonine [cytoplasm] + H+ [extracellular] -> H+ [cytoplasm] + L-threonine [extracellular]
   Genes: KLMA_20151

3155. symport: H+, L-threonine [e]=>[c] (r_1376_23)
   H+ [extracellular] + L-threonine [extracellular] -> H+ [cytoplasm] + L-threonine [cytoplasm]
   Genes: KLMA_30352

3156. antiport: H+ vs L-threonine [e]<=>[c] (r_1472_23_fwd)
   L-threonine [cytoplasm] + H+ [extracellular] -> H+ [cytoplasm] + L-threonine [extracellular]
   Genes: KLMA_40084

3157. symport: H+, L-threonine [e]=>[c] (r_1376_24)
   H+ [extracellular] + L-threonine [extracellular] -> H+ [cytoplasm] + L-threonine [cytoplasm]
   Genes: KLMA_50507

3158. antiport: H+ vs L-threonine [e]<=>[c] (r_1472_24_fwd)
   L-threonine [cytoplasm] + H+ [extracellular] -> H+ [cytoplasm] + L-threonine [extracellular]
   Genes: KLMA_50139

3159. symport: H+, L-threonine [e]=>[c] (r_1376_25)
   H+ [extracellular] + L-threonine [extracellular] -> H+ [cytoplasm] + L-threonine [cytoplasm]
   Genes: KLMA_10532

3160. antiport: H+ vs L-threonine [e]<=>[c] (r_1472_2_fwd)
   L-threonine [cytoplasm] + H+ [extracellular] -> H+ [cytoplasm] + L-threonine [extracellular]
   Genes: KLMA_10519

3161. symport: H+, L-threonine [e]=>[c] (r_1376_26)
   H+ [extracellular] + L-threonine [extracellular] -> H+ [cytoplasm] + L-threonine [cytoplasm]
   Genes: KLMA_10386

3162. antiport: H+ vs L-threonine [e]<=>[c] (r_1472_3_fwd)
   L-threonine [cytoplasm] + H+ [extracellular] -> H+ [cytoplasm] + L-threonine [extracellular]
   Genes: KLMA_10008

3163. symport: H+, L-threonine [e]=>[c] (r_1376_27)
   H+ [extracellular] + L-threonine [extracellular] -> H+ [cytoplasm] + L-threonine [cytoplasm]
   Genes: KLMA_70384

3164. antiport: H+ vs L-threonine [e]<=>[c] (r_1472_4_fwd)
   L-threonine [cytoplasm] + H+ [extracellular] -> H+ [cytoplasm] + L-threonine [extracellular]
   Genes: KLMA_10010

3165. symport: H+, L-threonine [e]=>[c] (r_1376_28)
   H+ [extracellular] + L-threonine [extracellular] -> H+ [cytoplasm] + L-threonine [cytoplasm]
   Genes: KLMA_80006

3166. antiport: H+ vs L-threonine [e]<=>[c] (r_1472_5_fwd)
   L-threonine [cytoplasm] + H+ [extracellular] -> H+ [cytoplasm] + L-threonine [extracellular]
   Genes: KLMA_40087

3167. symport: H+, L-threonine [e]=>[c] (r_1376_29)
   H+ [extracellular] + L-threonine [extracellular] -> H+ [cytoplasm] + L-threonine [cytoplasm]
   Genes: KLMA_80007

3168. antiport: H+ vs L-threonine [e]<=>[c] (r_1472_6_fwd)
   L-threonine [cytoplasm] + H+ [extracellular] -> H+ [cytoplasm] + L-threonine [extracellular]
   Genes: KLMA_10789

3169. symport: H+, L-threonine [e]=>[c] (r_1376_3)
   H+ [extracellular] + L-threonine [extracellular] -> H+ [cytoplasm] + L-threonine [cytoplasm]
   Genes: KLMA_10102

3170. antiport: H+ vs L-threonine [e]<=>[c] (r_1472_7_fwd)
   L-threonine [cytoplasm] + H+ [extracellular] -> H+ [cytoplasm] + L-threonine [extracellular]
   Genes: KLMA_40627

3171. symport: H+, L-threonine [e]=>[c] (r_1376_30)
   H+ [extracellular] + L-threonine [extracellular] -> H+ [cytoplasm] + L-threonine [cytoplasm]
   Genes: KLMA_60557

3172. antiport: H+ vs L-threonine [e]<=>[c] (r_1472_8_fwd)
   L-threonine [cytoplasm] + H+ [extracellular] -> H+ [cytoplasm] + L-threonine [extracellular]
   Genes: KLMA_80071

3173. symport: H+, L-threonine [e]=>[c] (r_1376_4)
   H+ [extracellular] + L-threonine [extracellular] -> H+ [cytoplasm] + L-threonine [cytoplasm]
   Genes: KLMA_70424

3174. antiport: H+ vs L-threonine [e]<=>[c] (r_1472_9_fwd)
   L-threonine [cytoplasm] + H+ [extracellular] -> H+ [cytoplasm] + L-threonine [extracellular]
   Genes: KLMA_10009

3175. symport: H+, L-threonine [e]=>[c] (r_1376_5)
   H+ [extracellular] + L-threonine [extracellular] -> H+ [cytoplasm] + L-threonine [cytoplasm]
   Genes: KLMA_80233

3176. symport: H+, L-threonine [e]=>[c] (r_1376_6)
   H+ [extracellular] + L-threonine [extracellular] -> H+ [cytoplasm] + L-threonine [cytoplasm]
   Genes: KLMA_70152

3177. symport: H+, L-threonine [e]=>[c] (r_1376_7)
   H+ [extracellular] + L-threonine [extracellular] -> H+ [cytoplasm] + L-threonine [cytoplasm]
   Genes: KLMA_80122

3178. symport: H+, L-threonine [e]=>[c] (r_1376_8)
   H+ [extracellular] + L-threonine [extracellular] -> H+ [cytoplasm] + L-threonine [cytoplasm]
   Genes: KLMA_40123

3179. symport: H+, L-threonine [e]=>[c] (r_1376_9)
   H+ [extracellular] + L-threonine [extracellular] -> H+ [cytoplasm] + L-threonine [cytoplasm]
   Genes: KLMA_10005

3180. antiport: H+ vs L-threonine [e]<=>[c] (r_1472_10_rvs)
   H+ [cytoplasm] + L-threonine [extracellular] -> L-threonine [cytoplasm] + H+ [extracellular]
   Genes: KLMA_30001

3181. antiport: H+ vs L-threonine [e]<=>[c] (r_1472_11_rvs)
   H+ [cytoplasm] + L-threonine [extracellular] -> L-threonine [cytoplasm] + H+ [extracellular]
   Genes: KLMA_50001

3182. antiport: H+ vs L-threonine [e]<=>[c] (r_1472_12_rvs)
   H+ [cytoplasm] + L-threonine [extracellular] -> L-threonine [cytoplasm] + H+ [extracellular]
   Genes: KLMA_50327

3183. antiport: H+ vs L-threonine [e]<=>[c] (r_1472_13_rvs)
   H+ [cytoplasm] + L-threonine [extracellular] -> L-threonine [cytoplasm] + H+ [extracellular]
   Genes: KLMA_60558

3184. antiport: H+ vs L-threonine [e]<=>[c] (r_1472_14_rvs)
   H+ [cytoplasm] + L-threonine [extracellular] -> L-threonine [cytoplasm] + H+ [extracellular]
   Genes: KLMA_70001

3185. antiport: H+ vs L-threonine [e]<=>[c] (r_1472_15_rvs)
   H+ [cytoplasm] + L-threonine [extracellular] -> L-threonine [cytoplasm] + H+ [extracellular]
   Genes: KLMA_20366

3186. antiport: H+ vs L-threonine [e]<=>[c] (r_1472_16_rvs)
   H+ [cytoplasm] + L-threonine [extracellular] -> L-threonine [cytoplasm] + H+ [extracellular]
   Genes: KLMA_30073

3187. antiport: H+ vs L-threonine [e]<=>[c] (r_1472_17_rvs)
   H+ [cytoplasm] + L-threonine [extracellular] -> L-threonine [cytoplasm] + H+ [extracellular]
   Genes: KLMA_80416

3188. antiport: H+ vs L-threonine [e]<=>[c] (r_1472_18_rvs)
   H+ [cytoplasm] + L-threonine [extracellular] -> L-threonine [cytoplasm] + H+ [extracellular]
   Genes: KLMA_50233

3189. antiport: H+ vs L-threonine [e]<=>[c] (r_1472_19_rvs)
   H+ [cytoplasm] + L-threonine [extracellular] -> L-threonine [cytoplasm] + H+ [extracellular]
   Genes: KLMA_30276

3190. antiport: H+ vs L-threonine [e]<=>[c] (r_1472_1_rvs)
   H+ [cytoplasm] + L-threonine [extracellular] -> L-threonine [cytoplasm] + H+ [extracellular]
   Genes: KLMA_80174

3191. antiport: H+ vs L-threonine [e]<=>[c] (r_1472_20_rvs)
   H+ [cytoplasm] + L-threonine [extracellular] -> L-threonine [cytoplasm] + H+ [extracellular]
   Genes: KLMA_40096

3192. antiport: H+ vs L-threonine [e]<=>[c] (r_1472_21_rvs)
   H+ [cytoplasm] + L-threonine [extracellular] -> L-threonine [cytoplasm] + H+ [extracellular]
   Genes: KLMA_20544

3193. antiport: H+ vs L-threonine [e]<=>[c] (r_1472_22_rvs)
   H+ [cytoplasm] + L-threonine [extracellular] -> L-threonine [cytoplasm] + H+ [extracellular]
   Genes: KLMA_20151

3194. antiport: H+ vs L-threonine [e]<=>[c] (r_1472_23_rvs)
   H+ [cytoplasm] + L-threonine [extracellular] -> L-threonine [cytoplasm] + H+ [extracellular]
   Genes: KLMA_40084

3195. antiport: H+ vs L-threonine [e]<=>[c] (r_1472_24_rvs)
   H+ [cytoplasm] + L-threonine [extracellular] -> L-threonine [cytoplasm] + H+ [extracellular]
   Genes: KLMA_50139

3196. antiport: H+ vs L-threonine [e]<=>[c] (r_1472_2_rvs)
   H+ [cytoplasm] + L-threonine [extracellular] -> L-threonine [cytoplasm] + H+ [extracellular]
   Genes: KLMA_10519

3197. antiport: H+ vs L-threonine [e]<=>[c] (r_1472_3_rvs)
   H+ [cytoplasm] + L-threonine [extracellular] -> L-threonine [cytoplasm] + H+ [extracellular]
   Genes: KLMA_10008

3198. antiport: H+ vs L-threonine [e]<=>[c] (r_1472_4_rvs)
   H+ [cytoplasm] + L-threonine [extracellular] -> L-threonine [cytoplasm] + H+ [extracellular]
   Genes: KLMA_10010

3199. antiport: H+ vs L-threonine [e]<=>[c] (r_1472_5_rvs)
   H+ [cytoplasm] + L-threonine [extracellular] -> L-threonine [cytoplasm] + H+ [extracellular]
   Genes: KLMA_40087

3200. antiport: H+ vs L-threonine [e]<=>[c] (r_1472_6_rvs)
   H+ [cytoplasm] + L-threonine [extracellular] -> L-threonine [cytoplasm] + H+ [extracellular]
   Genes: KLMA_10789

3201. antiport: H+ vs L-threonine [e]<=>[c] (r_1472_7_rvs)
   H+ [cytoplasm] + L-threonine [extracellular] -> L-threonine [cytoplasm] + H+ [extracellular]
   Genes: KLMA_40627

3202. antiport: H+ vs L-threonine [e]<=>[c] (r_1472_8_rvs)
   H+ [cytoplasm] + L-threonine [extracellular] -> L-threonine [cytoplasm] + H+ [extracellular]
   Genes: KLMA_80071

3203. antiport: H+ vs L-threonine [e]<=>[c] (r_1472_9_rvs)
   H+ [cytoplasm] + L-threonine [extracellular] -> L-threonine [cytoplasm] + H+ [extracellular]
   Genes: KLMA_10009

3204. diffusion: L-sorbose[e]<=>[c] (r_1665)
   L-sorbose [extracellular] <-> L-sorbose [cytoplasm]

3205. diffusion: NADPH [c]<=>[r] (r_1677)
   NADPH [cytoplasm] <-> NADPH[endoplasmic reticulum]

3206. diffusion: nitrate [m]=>[c] (r_1679)
   nitrate [mitochondrion] -> nitrate [cytoplasm]
   Genes: KLMA_30208

3207. diffusion: nitrate [e]<=>[c] (r_1678_1_rvs)
   nitrate [cytoplasm] -> nitrate [extracellular]
   Genes: KLMA_20691

3208. diffusion: nitrate [e]<=>[c] (r_1678_1_fwd)
   nitrate [extracellular] -> nitrate [cytoplasm]
   Genes: KLMA_20691

3209. diffusion: nitrate [e]<=>[c] (r_1678_2_rvs)
   nitrate [cytoplasm] -> nitrate [extracellular]
   Genes: KLMA_60323

3210. diffusion: nitrate [e]<=>[c] (r_1678_2_fwd)
   nitrate [extracellular] -> nitrate [cytoplasm]
   Genes: KLMA_60323

3211. diffusion: nitrate [e]<=>[c] (r_1678_3_rvs)
   nitrate [cytoplasm] -> nitrate [extracellular]
   Genes: KLMA_20459

3212. diffusion: nitrate [e]<=>[c] (r_1678_3_fwd)
   nitrate [extracellular] -> nitrate [cytoplasm]
   Genes: KLMA_20459

3213. diffusion: nitrate [e]<=>[c] (r_1678_4_rvs)
   nitrate [cytoplasm] -> nitrate [extracellular]
   Genes: KLMA_80367

3214. diffusion: nitrate [e]<=>[c] (r_1678_4_fwd)
   nitrate [extracellular] -> nitrate [cytoplasm]
   Genes: KLMA_80367

3215. diffusion: nitrate [e]<=>[c] (r_1678_5_rvs)
   nitrate [cytoplasm] -> nitrate [extracellular]
   Genes: KLMA_50592

3216. diffusion: nitrate [e]<=>[c] (r_1678_5_fwd)
   nitrate [extracellular] -> nitrate [cytoplasm]
   Genes: KLMA_50592

3217. diffusion: nitrate [e]<=>[c] (r_1678_6_rvs)
   nitrate [cytoplasm] -> nitrate [extracellular]
   Genes: KLMA_10712

3218. diffusion: nitrate [e]<=>[c] (r_1678_6_fwd)
   nitrate [extracellular] -> nitrate [cytoplasm]
   Genes: KLMA_10712

3219. diffusion: nitrate [e]<=>[c] (r_1678_7_rvs)
   nitrate [cytoplasm] -> nitrate [extracellular]
   Genes: KLMA_50274

3220. diffusion: nitrate [e]<=>[c] (r_1678_7_fwd)
   nitrate [extracellular] -> nitrate [cytoplasm]
   Genes: KLMA_50274

3221. diffusion: NMN[e]=>[c] (r_1681)
   NMN [extracellular] -> NMN [cytoplasm]

3222. diffusion: octanoate[e]<=>[c] (r_1685)
   octanoate [extracellular] <-> octanoate [cytoplasm]

3223. active diffusion: octanoate [c]=>[m] (r_1286_1)
   H2O [mitochondrion] + ATP [mitochondrion] + octanoate [cytoplasm] -> H+ [mitochondrion] + ADP [mitochondrion] + phosphate [mitochondrion] + octanoate [mitochondrion]
   Genes: KLMA_10257

3224. active diffusion: octanoate [m]=>[c] (r_1287_1)
   H2O [mitochondrion] + ATP [mitochondrion] + octanoate [mitochondrion] -> H+ [mitochondrion] + ADP [mitochondrion] + phosphate [mitochondrion] + octanoate [cytoplasm]
   Genes: KLMA_80322

3225. active diffusion: octanoate [c]=>[m] (r_1286_2)
   H2O [mitochondrion] + ATP [mitochondrion] + octanoate [cytoplasm] -> H+ [mitochondrion] + ADP [mitochondrion] + phosphate [mitochondrion] + octanoate [mitochondrion]
   Genes: KLMA_70251

3226. active diffusion: octanoate [m]=>[c] (r_1287_10)
   H2O [mitochondrion] + ATP [mitochondrion] + octanoate [mitochondrion] -> H+ [mitochondrion] + ADP [mitochondrion] + phosphate [mitochondrion] + octanoate [cytoplasm]
   Genes: KLMA_10811

3227. active diffusion: octanoate [c]=>[m] (r_1286_3)
   H2O [mitochondrion] + ATP [mitochondrion] + octanoate [cytoplasm] -> H+ [mitochondrion] + ADP [mitochondrion] + phosphate [mitochondrion] + octanoate [mitochondrion]
   Genes: KLMA_40573

3228. active diffusion: octanoate [m]=>[c] (r_1287_11)
   H2O [mitochondrion] + ATP [mitochondrion] + octanoate [mitochondrion] -> H+ [mitochondrion] + ADP [mitochondrion] + phosphate [mitochondrion] + octanoate [cytoplasm]
   Genes: KLMA_20093

3229. diffusion: octanoate [c]=>[m] (r_1682)
   octanoate [cytoplasm] -> octanoate [mitochondrion]
   Genes: KLMA_60104

3230. active diffusion: octanoate [m]=>[c] (r_1287_12)
   H2O [mitochondrion] + ATP [mitochondrion] + octanoate [mitochondrion] -> H+ [mitochondrion] + ADP [mitochondrion] + phosphate [mitochondrion] + octanoate [cytoplasm]
   Genes: KLMA_50087

3231. diffusion: octanoate [m]<=>[c] (r_1683_rvs)
   octanoate [cytoplasm] -> octanoate [mitochondrion]
   Genes: KLMA_50482

3232. active diffusion: octanoate [m]=>[c] (r_1287_13)
   H2O [mitochondrion] + ATP [mitochondrion] + octanoate [mitochondrion] -> H+ [mitochondrion] + ADP [mitochondrion] + phosphate [mitochondrion] + octanoate [cytoplasm]
   Genes: KLMA_10353

3233. active diffusion: octanoate [m]=>[c] (r_1287_14)
   H2O [mitochondrion] + ATP [mitochondrion] + octanoate [mitochondrion] -> H+ [mitochondrion] + ADP [mitochondrion] + phosphate [mitochondrion] + octanoate [cytoplasm]
   Genes: KLMA_60294

3234. active diffusion: octanoate [m]=>[c] (r_1287_15)
   H2O [mitochondrion] + ATP [mitochondrion] + octanoate [mitochondrion] -> H+ [mitochondrion] + ADP [mitochondrion] + phosphate [mitochondrion] + octanoate [cytoplasm]
   Genes: KLMA_50195

3235. active diffusion: octanoate [m]=>[c] (r_1287_16)
   H2O [mitochondrion] + ATP [mitochondrion] + octanoate [mitochondrion] -> H+ [mitochondrion] + ADP [mitochondrion] + phosphate [mitochondrion] + octanoate [cytoplasm]
   Genes: KLMA_20731

3236. active diffusion: octanoate [m]=>[c] (r_1287_17)
   H2O [mitochondrion] + ATP [mitochondrion] + octanoate [mitochondrion] -> H+ [mitochondrion] + ADP [mitochondrion] + phosphate [mitochondrion] + octanoate [cytoplasm]
   Genes: KLMA_70202

3237. active diffusion: octanoate [m]=>[c] (r_1287_18)
   H2O [mitochondrion] + ATP [mitochondrion] + octanoate [mitochondrion] -> H+ [mitochondrion] + ADP [mitochondrion] + phosphate [mitochondrion] + octanoate [cytoplasm]
   Genes: KLMA_40309

3238. active diffusion: octanoate [m]=>[c] (r_1287_19)
   H2O [mitochondrion] + ATP [mitochondrion] + octanoate [mitochondrion] -> H+ [mitochondrion] + ADP [mitochondrion] + phosphate [mitochondrion] + octanoate [cytoplasm]
   Genes: KLMA_40459

3239. active diffusion: octanoate [m]=>[c] (r_1287_2)
   H2O [mitochondrion] + ATP [mitochondrion] + octanoate [mitochondrion] -> H+ [mitochondrion] + ADP [mitochondrion] + phosphate [mitochondrion] + octanoate [cytoplasm]
   Genes: KLMA_30456

3240. active diffusion: octanoate [m]=>[c] (r_1287_3)
   H2O [mitochondrion] + ATP [mitochondrion] + octanoate [mitochondrion] -> H+ [mitochondrion] + ADP [mitochondrion] + phosphate [mitochondrion] + octanoate [cytoplasm]
   Genes: KLMA_40511

3241. active diffusion: octanoate [m]=>[c] (r_1287_4)
   H2O [mitochondrion] + ATP [mitochondrion] + octanoate [mitochondrion] -> H+ [mitochondrion] + ADP [mitochondrion] + phosphate [mitochondrion] + octanoate [cytoplasm]
   Genes: KLMA_60198

3242. active diffusion: octanoate [m]=>[c] (r_1287_5)
   H2O [mitochondrion] + ATP [mitochondrion] + octanoate [mitochondrion] -> H+ [mitochondrion] + ADP [mitochondrion] + phosphate [mitochondrion] + octanoate [cytoplasm]
   Genes: KLMA_70295

3243. active diffusion: octanoate [m]=>[c] (r_1287_6)
   H2O [mitochondrion] + ATP [mitochondrion] + octanoate [mitochondrion] -> H+ [mitochondrion] + ADP [mitochondrion] + phosphate [mitochondrion] + octanoate [cytoplasm]
   Genes: KLMA_20626

3244. active diffusion: octanoate [m]=>[c] (r_1287_7)
   H2O [mitochondrion] + ATP [mitochondrion] + octanoate [mitochondrion] -> H+ [mitochondrion] + ADP [mitochondrion] + phosphate [mitochondrion] + octanoate [cytoplasm]
   Genes: KLMA_80337

3245. active diffusion: octanoate [m]=>[c] (r_1287_8)
   H2O [mitochondrion] + ATP [mitochondrion] + octanoate [mitochondrion] -> H+ [mitochondrion] + ADP [mitochondrion] + phosphate [mitochondrion] + octanoate [cytoplasm]
   Genes: KLMA_50550

3246. active diffusion: octanoate [m]=>[c] (r_1287_9)
   H2O [mitochondrion] + ATP [mitochondrion] + octanoate [mitochondrion] -> H+ [mitochondrion] + ADP [mitochondrion] + phosphate [mitochondrion] + octanoate [cytoplasm]
   Genes: KLMA_20424

3247. diffusion: octanoate [m]<=>[c] (r_1683_fwd)
   octanoate [mitochondrion] -> octanoate [cytoplasm]
   Genes: KLMA_50482

3248. diffusion: octanoate [m]=>[c] (r_1684)
   octanoate [mitochondrion] -> octanoate [cytoplasm]
   Genes: KLMA_20433

3249. diffusion: oxygen [c]<=>[m] (r_1688)
   oxygen [cytoplasm] <-> oxygen [mitochondrion]

3250. diffusion: oxygen [e]<=>[c] (r_1689)
   oxygen [extracellular] <-> oxygen [cytoplasm]

3251. diffusion: phenylacetaldehyde[c]<=>[e] (r_1694)
   phenylacetaldehyde [cytoplasm] <-> phenylacetaldehyde [extracellular]

3252. diffusion: phosphate [e]<=>[c] (r_1695_1_fwd)
   phosphate [cytoplasm] -> phosphate [extracellular]
   Genes: KLMA_20691

3253. diffusion: phosphate [e]<=>[c] (r_1695_1_rvs)
   phosphate [extracellular] -> phosphate [cytoplasm]
   Genes: KLMA_20691

3254. diffusion: phosphate [e]<=>[c] (r_1695_2_fwd)
   phosphate [cytoplasm] -> phosphate [extracellular]
   Genes: KLMA_20459

3255. diffusion: phosphate [e]<=>[c] (r_1695_2_rvs)
   phosphate [extracellular] -> phosphate [cytoplasm]
   Genes: KLMA_20459

3256. diffusion: phosphate [e]<=>[c] (r_1695_3_fwd)
   phosphate [cytoplasm] -> phosphate [extracellular]
   Genes: KLMA_80367

3257. diffusion: phosphate [e]<=>[c] (r_1695_3_rvs)
   phosphate [extracellular] -> phosphate [cytoplasm]
   Genes: KLMA_80367

3258. diffusion: phosphate [e]<=>[c] (r_1695_4_fwd)
   phosphate [cytoplasm] -> phosphate [extracellular]
   Genes: KLMA_50592

3259. diffusion: phosphate [e]<=>[c] (r_1695_4_rvs)
   phosphate [extracellular] -> phosphate [cytoplasm]
   Genes: KLMA_50592

3260. diffusion: phosphate [e]<=>[c] (r_1695_5_fwd)
   phosphate [cytoplasm] -> phosphate [extracellular]
   Genes: KLMA_10712

3261. diffusion: phosphate [e]<=>[c] (r_1695_5_rvs)
   phosphate [extracellular] -> phosphate [cytoplasm]
   Genes: KLMA_10712

3262. diffusion: phosphate [e]<=>[c] (r_1695_6_fwd)
   phosphate [cytoplasm] -> phosphate [extracellular]
   Genes: KLMA_50274

3263. diffusion: phosphate [e]<=>[c] (r_1695_6_rvs)
   phosphate [extracellular] -> phosphate [cytoplasm]
   Genes: KLMA_50274

3264. diffusion: phosphate [e]=>[c] (r_1696)
   phosphate [extracellular] -> phosphate [cytoplasm]
   Genes: KLMA_40337

3265. diffusion: phosphatidate [m]<=>[c] (r_1697)
   phosphatidate [mitochondrion] <-> phosphatidate [cytoplasm]

3266. diffusion: phosphatidyl-L-serine [c]<=>[m] (r_1698)
   phosphatidyl-L-serine [cytoplasm] <-> phosphatidyl-L-serine [mitochondrion]

3267. diffusion: phosphatidylethanolamine [m]<=>[c] (r_1699)
   phosphatidylethanolamine [mitochondrion] <-> phosphatidylethanolamine [cytoplasm]

3268. transport phosphatidylethanolamine[c]to[er] (phosphatidylethanolamine[c]_[er]exchange)
   phosphatidylethanolamine[endoplasmic reticulum] <-> phosphatidylethanolamine [cytoplasm]

3269. diffusion: protein asparagine [c]<=>[r] (r_1701)
   protein asparagine [cytoplasm] <-> protein asparagine[endoplasmic reticulum]

3270. diffusion: riboflavin [e]=>[c] (r_1703_1)
   riboflavin [extracellular] -> riboflavin [cytoplasm]
   Genes: KLMA_60256

3271. diffusion: riboflavin [e]=>[c] (r_1703_2)
   riboflavin [extracellular] -> riboflavin [cytoplasm]
   Genes: KLMA_10295

3272. diffusion: riboflavin [e]=>[c] (r_1703_3)
   riboflavin [extracellular] -> riboflavin [cytoplasm]
   Genes: KLMA_30310

3273. diffusion: riboflavin [e]=>[c] (r_1703_4)
   riboflavin [extracellular] -> riboflavin [cytoplasm]
   Genes: KLMA_70459

3274. diffusion: riboflavin [e]=>[c] (r_1703_5)
   riboflavin [extracellular] -> riboflavin [cytoplasm]
   Genes: KLMA_80179

3275. diffusion: riboflavin [e]=>[c] (r_1703_6)
   riboflavin [extracellular] -> riboflavin [cytoplasm]
   Genes: KLMA_20326

3276. diffusion: S-adenosyl-L-methionine [m]=>[c] (r_1704)
   S-adenosyl-L-methionine [mitochondrion] -> S-adenosyl-L-methionine [cytoplasm]
   Genes: KLMA_30208

3277. diffusion: sulphite[c]=>[e] (r_1709)
   sulphite [cytoplasm] -> sulphite [extracellular]
   Genes: KLMA_10788

3278. diffusion: taurine[c]<=>[e] (r_1710)
   taurine [cytoplasm] <-> taurine [extracellular]

3279. diffusion: TDP [m]=>[c] (r_1711)
   TDP [mitochondrion] -> TDP [cytoplasm]
   Genes: KLMA_30208

3280. diffusion: thymidine[e]=>[c] (r_1712)
   thymidine [extracellular] -> thymidine [cytoplasm]

3281. diffusion: xanthosine[e]=>[c] (r_1721)
   xanthosine [extracellular] -> xanthosine [cytoplasm]

3282. SAM transporting into nucleus (r_1920)
   NADPH [cytoplasm] -> NADPH [nucleus]

3283. SAM transporting from nucleus (r_1921)
   NADPH [nucleus] -> NADPH [cytoplasm]

3284. GTP transporting into nucleus (r_1926)
   GTP [cytoplasm] -> GTP [nucleus]

3285. GTP transporting from nucleus (r_1927)
   GTP [nucleus] -> GTP [cytoplasm]

3286. GTP transporting into er (r_1928)
   GTP [cytoplasm] -> GTP [endoplasmic reticulum]

3287. GTP transporting from er (r_1929)
   GTP [endoplasmic reticulum] -> GTP [cytoplasm]

3288. GTP transporting into g (r_1930)
   GTP [cytoplasm] -> GTP[Golgi] [Golgi]

3289. GTP transporting from g (r_1931)
   GTP[Golgi] [Golgi] -> GTP [cytoplasm]

3290. diphosphate transporting into nucleus (r_1932)
   diphosphate [cytoplasm] -> diphosphate [nucleus]

3291. diphosphate transporting from nucleus (r_1933)
   diphosphate [nucleus] -> diphosphate [cytoplasm]

3292. phosphate transporting into nucleus (r_1934)
   phosphate [cytoplasm] -> phosphate [nucleus]